Glutathione metabolism in Arthrobacter arilaitensis (strain DSM 16368 / CIP 108037 / JCM 13566 / Re117)
Subsystem of Path2Models BMID000000141900, a genome-scale metabolic model of Arthrobacter arilaitensis (strain DSM 16368 / CIP 108037 / JCM 13566 / Re117). It holds 11 reactions and 12 genes.
The model assigns no subsystems; reactions are grouped by the KEGG pathway of their KEGG reaction, so a group may be only a fragment of its pathway. Arrows are two-way because the pipeline did not curate directions.

1. 6-phospho-D-gluconate:NADP+ 2-oxidoreductase (decarboxylating), EC 1.1.1.-, 1.1.1.44
   CO(2) + D-ribulose 5-phosphate(2-) + NADPH <-> 6-phosphonatooxy-D-gluconate + NADP(+)  (intracellular)
   Genes: gndA [AARI_15520] or MetaCyc_GI6T_1693_MONOMER

2. D-glucose-6-phosphate:NADP+ 1-oxidoreductase, EC 1.1.1.49
   H(+) + 6-O-phosphono-D-glucono-1,5-lactone + NADPH <-> NADP(+) + beta-D-glucose 6-phosphate(2-)  (intracellular)
   Genes: zwf [AARI_18900] or MetaCyc_GI6T_2053_MONOMER

3. Isocitrate:NADP+ oxidoreductase (decarboxylating), EC 1.1.1.42
   CO(2) + 2-oxoglutarate + NADPH <-> NADP(+) + isocitrate(3-)  (intracellular)
   Genes: AARI_RS03730 [AARI_06450]

4. glutathione:NADP+ oxidoreductase, EC 1.6.4.2, 1.8.1.7
   H(+) + glutathione disulfide(2-) + NADPH <-> NADP(+) + 2 glutathione  (intracellular)
   Genes: mtr [AARI_10940] or MetaCyc_GI6T_1178_MONOMER

5. glutathione gamma-glutamylaminopeptidase, EC 2.3.2.2, 3.4.11.4, 3.4.19.13
   H2O + glutathione <-> L-cysteinylglycine + L-glutamate  (intracellular)
   Genes: ggt [AARI_02590]

6. L-cysteinylglycine dipeptidase, EC 3.4.11.1, 3.4.11.2, 3.4.11.23, 3.4.13.-, 3.4.13.18, 3.4.13.3
   H2O + L-cysteinylglycine <-> glycine + L-cysteine zwitterion  (intracellular)
   Genes: pepN [AARI_16040] or pepN [AARI_18560] or AARI_RS11030 [AARI_20260] or MetaCyc_GI6T_2200_MONOMER

7. R04951, EC 3.4.11.1, 3.4.11.2, 3.4.11.23, 3.4.13.-
   H2O + R-S-Cysteinylglycine <-> S-alkyl-L-cysteine + glycine  (intracellular)
   Genes: pepN [AARI_16040] or pepN [AARI_18560] or AARI_RS11030 [AARI_20260]

8. glutathione:L-amino-acid 5-glutamyltransferase, EC 2.3.2.2
   H(+) + an L-amino acid + glutathione <-> 5-L-glutamyl amino acid + L-cysteinylglycine  (intracellular)
   Genes: ggt [AARI_02590] or MetaCyc_GI6T_284_MONOMER

9. (5-L-Glutamyl)-L-amino-acid 5-glutamyltransferase (cyclizing), EC 2.3.2.4
   H(+) + an L-amino acid + 5-oxo-L-prolinate <-> 5-L-glutamyl amino acid  (intracellular)

10. (5-Glutamyl)-peptide:amino-acid 5-glutamyltransferase, EC 2.3.2.2
   H2O + R-S-Glutathione <-> H(+) + R-S-Cysteinylglycine + L-glutamate  (intracellular)
   Genes: ggt [AARI_02590]

11. 5-oxo-L-proline amidohydrolase (ATP-hydrolysing), EC 3.5.2.9
   2 H2O + ATP + 5-oxo-L-prolinate <-> H(+) + ADP + L-glutamate + phosphate  (intracellular)